Inositol phosphate metabolism in Pseudomonas putida KT2440
Subsystem of RA4 (SystemsBioinformatics/pub-data), a genome-scale metabolic model of Pseudomonas putida KT2440. It holds 3 reactions and 3 genes.

1. 1D-myo-inositol 1-phosphate phosphohydrolase (R01185), EC 3.1.3.25
   H2O + Inositol 1-phosphate → Orthophosphate + myo-Inositol  (system)
   Genes: PP_0838 or PP_3157

2. 1D-myo-inositol 4-phosphate phosphohydrolase (R01186), EC 3.1.3.25
   H2O + myo-Inositol 4-phosphate ⇌ Orthophosphate + myo-Inositol  (system)
   Genes: PP_0838 or PP_3157

3. 1D-chiro-inositol:NAD+ oxidoreductase (R09951), EC 1.1.1.369
   NAD+ + 1D-chiro-Inositol ⇌ NADH + H+ + 1-Keto-D-chiro-inositol  (system)
   Genes: PP_2602